Bacillus_subtilis_subsp._subtilis_str._168_SEED_model (yw595/SEED): genome-scale metabolic model of Bacillus subtilis subsp. subtilis str. 168
File iAG612_4.xml in the GitHub repository yw595/SEED.

The model has 571 reactions, 600 metabolites and 566 genes. Metabolites by compartment: cytosol 479, extracellular 121.
The model file names no subsystems; reactions are grouped by the subsystem or pathway that their identifiers have in BiGG, VMH, KEGG or MetaCyc, so a group may be only a fragment of its pathway.

Subsystems (reactions, genes):
- Reactions with no subsystem: 127, 141
- Transport: 74, 105
- Exchange and demand reactions: 61, 0
- Purine metabolism: 47, 50
- Pyrimidine metabolism: 30, 26
- Cysteine and methionine metabolism: 16, 18
- Pentose phosphate pathway: 15, 15
- Aminoacyl-tRNA biosynthesis: 15, 18
- Phenylalanine, tyrosine and tryptophan biosynthesis: 14, 15
- Arginine and proline metabolism: 14, 14
- Histidine metabolism: 14, 13
- Alanine, aspartate and glutamate metabolism: 13, 19
- Glycolysis / Gluconeogenesis: 12, 21
- Glycine, serine and threonine metabolism: 12, 15
- Pentose and glucuronate interconversions: 12, 11
- Valine, leucine and isoleucine degradation: 11, 13
- Valine, leucine and isoleucine biosynthesis: 6, 7
- Citrate cycle (TCA cycle): 5, 8
- Galactose metabolism: 5, 4
- Propanoate metabolism: 4, 4
- Lysine biosynthesis: 4, 4
- Starch and sucrose metabolism: 4, 5
- Fatty acid biosynthesis: 3, 7
- Methane metabolism: 3, 3
- Fructose and mannose metabolism: 3, 3
- Sulfur metabolism: 2, 3
- Inositol phosphate metabolism: 2, 2
- L-valine degradation I: 2, 2
- beta-Alanine metabolism: 2, 2
- Ubiquinone and other terpenoid-quinone biosynthesis: 2, 6
- Taurine and hypotaurine metabolism: 2, 2
- Streptomycin biosynthesis: 2, 2
- (aminomethyl)phosphonate degradation: 2, 1
- Porphyrin and chlorophyll metabolism: 2, 2
- Pyruvate metabolism: 2, 4
- Pantothenate and CoA biosynthesis: 1, 3
- dipicolinate biosynthesis: 1, 2
- superpathway of branched chain amino acid biosynthesis: 1, 1
- L-isoleucine degradation I: 1, 4
- superpathway of cytosolic glycolysis (plants), pyruvate dehydrogenase and TCA cycle: 1, 1
- Synthesis and degradation of ketone bodies: 1, 1
- 4-deoxy-L-threo-hex-4-enopyranuronate degradation: 1, 1
- heterolactic fermentation: 1, 2
- acetoin degradation: 1, 4
- Butanoate metabolism: 1, 1
- ATP biosynthesis: 1, 9
- superpathway of purine nucleotides de novo biosynthesis II: 1, 1
- Carbon fixation in photosynthetic organisms: 1, 1
- pentose phosphate pathway (oxidative branch) I: 1, 1
- glycerol degradation I: 1, 1
- 1,3-propanediol biosynthesis (engineered): 1, 2
- Glycerolipid metabolism: 1, 1
- Glycerophospholipid metabolism: 1, 1
- Glyoxylate and dicarboxylate metabolism: 1, 2
- Glutathione metabolism: 1, 1
- D-Alanine metabolism: 1, 1
- L-lysine biosynthesis I: 1, 1
- L-malate degradation I: 1, 1
- Phenylalanine metabolism: 1, 2
- pyruvate fermentation to acetate and lactate I: 1, 4
- S-adenosyl-L-methionine cycle I: 1, 1
- Carbon fixation pathways in prokaryotes: 1, 3